A KEGG organism pathway
Organism: Bacillus sp. N1-1 (Prokaryotes > Bacteria > Bacilli > Bacillus)
The steps and any description are KEGG's general ones. This genome's genes are matched to them by orthology.
Only part of this genome's gene assignments is listed here.

Genes:
dnaK (GNK04_15110): molecular chaperone DnaK [K04043]
groL (GNK04_01575): chaperonin GroEL [K04077; EC 5.6.1.7]

Name of this pathway: Integrated stress response (ISR) signaling pathway - Bacillus sp. N1-1
KEGG pathway bacn04156
Class: Cellular Processes > Cell growth and death
